1496.17319.PATRIC.KEGGprot.bhi (csbl/cdifficile_diet_interactions): Benzoate degradation
Organism: an organism or community that the file does not name
4 reactions and 10 genes.
The model file names no subsystems; reactions are grouped by the subsystem or pathway that their identifiers have in BiGG, VMH, KEGG or MetaCyc, so a group may be only a fragment of its pathway.
Identifiers like pdx:Psed_0821 are KEGG genes, often of other species, which seem to stand in for this genome's matching genes.

- cis,cis-Muconate + H+ <-> (+)-Muconolactone in the cytosol. 2,5-Dihydro-5-oxofuran-2-acetate lyase (decyclizing) (EC 5.5.1.1), encoded by pdx:Psed_0821.
- 4-Carboxymuconolactone + H+ -> 3-oxoadipate-enol-lactone + CO2 in the cytosol. 4-Carboxymuconolactone carboxy-lyase (EC 4.1.1.44), encoded by rsc:RCFBP_11121 or mhu:Mhun_2735.
- 3-oxoadipate-enol-lactone + H2O <-> 3-Oxoadipate + H+ in the cytosol. 4-Carboxymethylbut-3-en-4-olide enol-lactonohydrolase (EC 3.1.1.24), encoded by pre:PCA10_17250 or plx:CW734_05815 or fsu:Fisuc_1824 or hru:Halru_2066 or play:DNR44_016215 or bcl:ABC1120.
- 2-Hydroxymuconic semialdehyde + H2O -> Formate + H+ + Oxopent-4-enoate in the cytosol. 2-Hydroxymuconate-Semialdehyde Formylhydrolase (EC 3.7.1.9), encoded by pnp:IJ22_48610.